Pentose and glucuronate interconversions in Megasphaera sp. UBA1696 (metagenomic species pangenome msp_1365)
Subsystem of Gut microbiome atlas model msp_1365, a genome-scale metabolic model of Megasphaera sp. UBA1696 (metagenomic species pangenome msp_1365). It holds 13 reactions.
The model file names no subsystems; reactions are grouped by the subsystem or pathway that their identifiers have in BiGG, VMH, KEGG or MetaCyc, so a group may be only a fragment of its pathway.

- H2O + NADP + 2,5-Dioxopentanoate → NADPH + 2-Oxoglutarate + 2 H+ in the cytosol. 2,5-dioxopentanoate:NADP+ 5-oxidoreductase (EC 1.2.1.26), no gene assigned.
- UTP + Glucose-1-phosphate ⇌ PPi + UDP-glucose in the cytosol. UTP:alpha-D-glucose-1-phosphate uridylyltransferase (EC 2.7.7.9), no gene assigned.
- H2O + 2 NAD + UDP-glucose → 2 NADH + 3 H+ + UDPglucuronate in the cytosol. UDPglucose:NAD+ oxidoreductase (EC 1.1.1.22), no gene assigned.
- D-Altronate → H2O + 2-keto-3-deoxygluconate in the cytosol. D-Altronate hydro-lyase (EC 4.2.1.7), no gene assigned.
- ATP + D-Lyxulose → ADP + D-Xylulose5-phosphate in the cytosol. ATP:D-xylulose 5-phosphotransferase (EC 2.7.1.17), no gene assigned.
- NADH + H+ + L-Arabinose → NAD + L-Lyxitol in the cytosol. L-Arabitol:NAD+ 1-oxidoreductase (EC 1.1.1.21), no gene assigned.
- NADPH + H+ + L-Arabinose → NADP + L-Lyxitol in the cytosol. L-Arabitol:NADP+ 1-oxidoreductase (EC 1.1.1.21), no gene assigned.
- ATP + L-Lyxulose ⇌ ADP + L-Xylulose 1-phosphate in the cytosol. ATP:L-rhamnulose 1-phosphotransferase (EC 2.7.1.5), no gene assigned.
- L-Xylulose 1-phosphate → Glycerone-phosphate + Glycolaldehyde in the cytosol. L-Xylulose 1-phosphate lactaldehyde-lyase (EC 4.1.2.19), no gene assigned.
- D-Galacturonate ⇌ D-Tagaturonate in the cytosol. D-Galacturonate ketol-isomerase (EC 5.3.1.12), no gene assigned.
- NAD + D-Altronate ⇌ NADH + H+ + D-Tagaturonate in the cytosol. D-Altronate:NAD+ 3-oxidoreductase (EC 1.1.1.58), no gene assigned.
- H2O + D-Xylonolactone → H+ + D-Xylonate in the cytosol. D-Xylonolactone lactonohydrolase (EC 3.1.1.68), no gene assigned.
- D-Mannonate → H2O + 2-keto-3-deoxygluconate in the cytosol. D-mannonate hydro-lyase (EC 4.2.1.8), no gene assigned.